Glycerophospholipid metabolism in Serratia liquefaciens
Subsystem of Serratia_liquefaciens_S38_bc38_testmultiplegenomes (TheMEMOLab/SalmonMicrobialGenomeAtlas_SMGA), a genome-scale metabolic model of Serratia liquefaciens. It holds 6 reactions and 8 genes.
The model file names no subsystems; reactions are grouped by the subsystem or pathway that their identifiers have in BiGG, VMH, KEGG or MetaCyc, so a group may be only a fragment of its pathway.

1. sn Glycero 3 phosphocholine glycerophosphohydrolase (R_rxn00758), EC 3.1.4.2, 3.1.4.46
   H2O + Sn-Glycero-3-phosphocholine -> H+ + Glycerol 3-phosphate + Choline  (cytosol)
   Genes: Serratia_liquefaciens_S38_bc38__testmultiplegenomes.RAST.CDS.2127 or Serratia_liquefaciens_S38_bc38__testmultiplegenomes.RAST.CDS.2788

2. sn Glycerol 3 phosphate NAD plus 2 oxidoreductase (R_rxn00611), EC 1.1.1.8, 1.1.1.94
   NAD+ + Glycerol 3-phosphate <-> H+ + NADH + Dihydroxyacetone phosphate  (cytosol)
   Genes: Serratia_liquefaciens_S38_bc38__testmultiplegenomes.RAST.CDS.3141

3. sn Glycerol 3 phosphate NADP plus 2 oxidoreductase (R_rxn00612), EC 1.1.1.94
   NADP+ + Glycerol 3-phosphate <-> H+ + NADPH + Dihydroxyacetone phosphate  (cytosol)
   Genes: Serratia_liquefaciens_S38_bc38__testmultiplegenomes.RAST.CDS.3141

4. sn Glycerol 3 phosphate acceptor 2 oxidoreductase (R_rxn00616), EC 1.1.5.3, 1.1.99.5
   H+ + FAD + Glycerol 3-phosphate <-> FADH2 + Dihydroxyacetone phosphate  (cytosol)
   Genes: Serratia_liquefaciens_S38_bc38__testmultiplegenomes.RAST.CDS.2832 or Serratia_liquefaciens_S38_bc38__testmultiplegenomes.RAST.CDS.2831 or Serratia_liquefaciens_S38_bc38__testmultiplegenomes.RAST.CDS.3293

5. sn Glycero 3 phosphoethanolamine glycerophosphohydrolase (R_rxn01073), EC 3.1.4.2, 3.1.4.46
   H2O + Sn-Glycero-3-phosphoethanolamine -> H+ + Ethanolamine + Glycerol 3-phosphate  (cytosol)
   Genes: Serratia_liquefaciens_S38_bc38__testmultiplegenomes.RAST.CDS.2788 or Serratia_liquefaciens_S38_bc38__testmultiplegenomes.RAST.CDS.2127

6. ethanolamine ammonia lyase acetaldehyde forming (R_rxn00539), EC 4.3.1.7
   Ethanolamine -> Ammonium + Acetaldehyde  (cytosol)
   Genes: Serratia_liquefaciens_S38_bc38__testmultiplegenomes.RAST.CDS.4430 or Serratia_liquefaciens_S38_bc38__testmultiplegenomes.RAST.CDS.4429

Genes: Serratia_liquefaciens_S38_bc38__testmultiplegenomes.RAST.CDS.4430, Serratia_liquefaciens_S38_bc38__testmultiplegenomes.RAST.CDS.4429, Serratia_liquefaciens_S38_bc38__testmultiplegenomes.RAST.CDS.3141, Serratia_liquefaciens_S38_bc38__testmultiplegenomes.RAST.CDS.2832, Serratia_liquefaciens_S38_bc38__testmultiplegenomes.RAST.CDS.2831, Serratia_liquefaciens_S38_bc38__testmultiplegenomes.RAST.CDS.3293, Serratia_liquefaciens_S38_bc38__testmultiplegenomes.RAST.CDS.2127, Serratia_liquefaciens_S38_bc38__testmultiplegenomes.RAST.CDS.2788